Propanoate metabolism in Levilactobacillus brevis ATCC 367
Subsystem of KBase model GCF_000014465.1, a genome-scale metabolic model of Levilactobacillus brevis ATCC 367. It holds 4 reactions and 7 genes.
The model file names no subsystems; reactions are grouped by the subsystem or pathway that their identifiers have in BiGG, VMH, KEGG or MetaCyc, so a group may be only a fragment of its pathway.

1. Propane-1,2-diol hydro-lyase, EC 4.2.1.28
   1,2-Propanediol => H2O + Propanal  (cytosol)
   Genes: LVIS_RS19425 or LVIS_RS19415 or LVIS_RS19420

2. propanoyl-CoA:phosphate propanoyltransferase, EC 2.3.1.-, 2.3.1.222, 2.3.1.8
   Phosphate + Propionyl-CoA <=> CoA + Propionyl phosphate  (cytosol)
   Genes: LVIS_RS14835

3. ATP:propanoate phosphotransferase, EC 2.7.2.1, 2.7.2.15
   ATP + Propionate <=> ADP + Propionyl phosphate  (cytosol)
   Genes: (LVIS_RS17340 and LVIS_RS12175) or LVIS_RS19355

4. propanoyl-CoA:formate C-propanoyltransferase, EC 2.3.1.-, 2.3.1.54
   Formate + Propionyl-CoA => CoA + 2-Oxobutyrate  (cytosol)